Genome-scale model of Yarrowia lipolytica W29 (yhong075-sketch/iyali26_gem): Transport, nucleus
Organism: Yarrowia lipolytica
32 reactions.

1. 1D-myo-inositol 1,3,4,5,6-pentakisphosphate diffusion (R952)
   myo-inositol 1,3,4,5,6-pentakisphosphate [cytoplasm] <=> myo-inositol 1,3,4,5,6-pentakisphosphate [nucleus]

2. 2-oxoglutarate transport (R965)
   2-oxoglutarate [cytoplasm] <=> 2-oxoglutarate [nucleus]

3. acetate transport (R1000)
   acetate [cytoplasm] <=> acetate [nucleus]

4. acetyl-CoA transport (R1001)
   acetyl-CoA [cytoplasm] <=> acetyl-CoA [nucleus]

5. ADP transport (R1008)
   ADP [cytoplasm] <=> ADP [nucleus]

6. AMP transport (R1017)
   AMP [nucleus] <=> AMP [cytoplasm]

7. ATP diffusion (R1021)
   ATP [cytoplasm] <=> ATP [nucleus]

8. bicarbonate formation (R1025)
   H2O + CO2 <=> H+_p+1 + bicarbonate  (nucleus)

9. bicarbonate transport (R1028)
   bicarbonate [cytoplasm] <=> bicarbonate [nucleus]

10. H+ diffusion (R1161)
   H+_p+1 [cytoplasm] <=> H+_p+1 [nucleus]

11. CDP transport (R1033)
   CDP [cytoplasm] <=> CDP [nucleus]

12. CO2 transport (R1050)
   CO2 [nucleus] <=> CO2 [cytoplasm]

13. coenzyme A transport (R1055)
   CoA [cytoplasm] <=> CoA [nucleus]

14. dADP transport (R1076)
   dADP [cytoplasm] <=> dADP [nucleus]

15. dCDP transport (R1077)
   dCDP [cytoplasm] <=> dCDP [nucleus]

16. deamino-NAD+ diffusion (R1082)
   deamido-NAD(+) [cytoplasm] <=> deamido-NAD(+) [nucleus]

17. dGDP transport (R1093)
   dGDP [cytoplasm] <=> dGDP [nucleus]

18. dUDP diffusion (R1104)
   dUDP [cytoplasm] <=> dUDP [nucleus]

19. dUMP transport (R1105)
   dUMP [cytoplasm] <=> dUMP [nucleus]

20. GDP transport (R1136)
   GDP [cytoplasm] <=> GDP [nucleus]

21. hydrogen peroxide transport (R1171)
   hydrogen peroxide [cytoplasm] <=> hydrogen peroxide [nucleus]

22. inositol hexakisphosphate transport (R1177)
   myo-inositol hexakisphosphate [cytoplasm] <=> myo-inositol hexakisphosphate [nucleus]

23. L-glutamate transport (R1212)
   L-glutamate [cytoplasm] <=> L-glutamate [nucleus]

24. L-glutamine transport (R1214)
   L-glutamine [cytoplasm] <=> L-glutamine [nucleus]

25. nicotinamide diffusion (R1267)
   nicotinamide [cytoplasm] <=> nicotinamide [nucleus]

26. NMN transport (R1270)
   NMN [cytoplasm] <=> NMN [nucleus]

27. UMP transport (R1353)
   UMP [cytoplasm] <=> UMP [nucleus]

28. water diffusion (R1361)
   H2O [cytoplasm] <=> H2O [nucleus]

29. 1-phosphatidyl-1D-myo-inositol 4,5-bisphosphate transport, nucleus-cytoplasm (R1781)
   1-phosphatidyl-1D-myo-inositol 4,5-bisphosphate [nucleus] <=> 1-phosphatidyl-1D-myo-inositol 4,5-bisphosphate [cytoplasm]

30. diglyceride transport, nucleus-cytoplasm (R1782)
   diglyceride [nucleus] <=> diglyceride [cytoplasm]

31. S_Adenosyl_L_methionine transport (R2243)
   S Adenosyl L methionine [nucleus] <=> S Adenosyl L methionine [cytoplasm]

32. S_Adenosyl_L_homocysteine transport (R2245)
   S Adenosyl L homocysteine [nucleus] <=> S Adenosyl L homocysteine [cytoplasm]